Glycerolipid metabolism in Escherichia coli O55:H7 (strain CB9615 / EPEC)
Subsystem of Path2Models BMID000000141522, a genome-scale metabolic model of Escherichia coli O55:H7 (strain CB9615 / EPEC). It holds 13 reactions and 21 genes.
The model assigns no subsystems; reactions are grouped by the KEGG pathway of their KEGG reaction, so a group may be only a fragment of its pathway. Arrows are two-way because the pipeline did not curate directions.

reaction | equation | compartment | EC | gene rule | PMID
ATP:(R)-glycerate 3-phosphotransferase | H(+) + 3-phospho-D-glycerate + ADP ⇌ D-glycerate + ATP | intracellular | 2.7.1.31 | G2583_0634 or G2583_3846 or MetaCyc_GI1N_633_MONOMER | -
D-Glyceraldehyde:NAD+ oxidoreductase | H2O + D-glyceraldehyde + NAD(+) ⇌ 2 H(+) + NADH(2-) + D-glycerate | intracellular | 1.2.1.3 | MetaCyc_GI1N_1889_MONOMER | -
glycerol:NAD+ 2-oxidoreductase | H(+) + NADH(2-) + glycerone ⇌ NAD(+) + alditol | intracellular | 1.1.1.1, 1.1.1.14, 1.1.1.287, 1.1.1.6, 1.1.99.22 | G2583_4757 or MetaCyc_GI1N_4758_MONOMER | -
ATP:glycerol 3-phosphotransferase | H(+) + sn-glycerol 3-phosphate(2-) + ADP ⇌ ATP + alditol | intracellular | 2.7.1.30 | G2583_4731 or MetaCyc_GI1N_4732_MONOMER | -
glycerol:NADP+ 2-oxidoreductase (glycerone-forming) | H(+) + glycerone + NADPH ⇌ NADP(+) + alditol | intracellular | 1.1.1.-, 1.1.1.156 | G2583_4757 | -
sn-glycerol-3-phosphate phosphohydrolase | H2O + sn-glycerol 3-phosphate(2-) ⇌ alditol + phosphate | intracellular | 3.1.3.21 | G2583_4731 | -
ATP:glycerone phosphotransferase | H(+) + ADP + glycerone phosphate ⇌ ATP + glycerone | intracellular | 2.7.1.29 | G2583_1469 or G2583_1470 or MetaCyc_GI1N_1465_MONOMER | -
Digalactosyl-diacylglycerol galactohydrolase | 3-[alpha-D-galactosyl-(1->6)-beta-D-galactosyl]-1,2-diacyl-sn-glycerol + H2O ⇌ D-galactopyranose + 1,2-diacyl-3-beta-D-galactosyl-sn-glycerol | intracellular | 3.2.1.22 | G2583_4945 | -
acyl-CoA:1-acyl-sn-glycerol-3-phosphate 2-O-acyltransferase | a 1,2-diacylglycerol-3-phosphate + CoA ⇌ 1-acyl-sn-glycerol 3-phosphate + acyl-CoA | intracellular | 2.3.1.51 | G2583_3741 or MetaCyc_GI1N_3743_MONOMER | -
acyl-CoA:sn-glycerol-3-phosphate 1-O-acyltransferase | CoA + 1-acyl-sn-glycerol 3-phosphate ⇌ acyl-CoA + sn-glycerol 3-phosphate(2-) | intracellular | 2.3.1.15 | G2583_1350 or G2583_3783 or G2583_4866 or MetaCyc_GI1N_4867_MONOMER | -
Phosphatidylglycerol:membrane-derived-oligosaccharide-D-glucose glycerophosphotransferase | Diglucosyl-diacylglycerol + sn-glycerol 3-phosphate(2-) ⇌ Glycerophosphoglycoglycerolipid + 1,2-diacyl-sn-glycerol | intracellular | 2.7.8.20 | G2583_5161 | -
ATP:1,2-diacylglycerol 3-phosphotransferase | H(+) + a 1,2-diacylglycerol-3-phosphate + ADP ⇌ ATP + 1,2-diacyl-sn-glycerol | intracellular | 2.7.1.107 | G2583_4867 or MetaCyc_GI1N_4868_MONOMER | -
1,2-diacyl-sn-glycerol 3-phosphate phosphohydrolase | 1,2-diacyl-sn-glycerol + phosphate ⇌ a 1,2-diacylglycerol-3-phosphate + H2O | intracellular | 3.1.3.4, 3.1.3.81 | G2583_4867 | -

Genes: G2583_0634, G2583_3846, MetaCyc_GI1N_633_MONOMER, G2583_3741, MetaCyc_GI1N_3743_MONOMER, G2583_1350, G2583_3783, G2583_4866, MetaCyc_GI1N_4867_MONOMER, G2583_1469, G2583_1470, MetaCyc_GI1N_1465_MONOMER, G2583_4731, MetaCyc_GI1N_4732_MONOMER, G2583_4757, MetaCyc_GI1N_4758_MONOMER, G2583_4945, G2583_5161, G2583_4867, MetaCyc_GI1N_4868_MONOMER, MetaCyc_GI1N_1889_MONOMER